Cardiolipin Biosynthesis CL(22:5(4Z,7Z,10Z,13Z,16Z)/16:0/18:0/20:4(5Z,8Z,11Z,14Z)) (SMP0313342)

Organism: Mus musculus
Category: Metabolite Pathway / Metabolic

Reactions among these elements
1. Cytidine triphosphate + PA(22:5(4Z,7Z,10Z,13Z,16Z)/16:0) => Pyrophosphate + CDP-DG(22:5(4Z,7Z,10Z,13Z,16Z)/16:0); enzyme: Phosphatidate cytidylyltransferase 2 (Cds2)
2. Dihydroxyacetone phosphate + NADH => Glycerol 3-phosphate + NAD; enzyme: Glycerol-3-phosphate dehydrogenase [NAD(+)], cytoplasmic (Gpd1)
3. CDP-DG(22:5(4Z,7Z,10Z,13Z,16Z)/16:0) + Glycerol 3-phosphate => PGP(22:5(4Z,7Z,10Z,13Z,16Z)/16:0) + Cytidine monophosphate; enzyme: CDP-diacylglycerol--glycerol-3-phosphate 3-phosphatidyltransferase, mitochondrial (Pgs1)
4. Osbondoyl-CoA + Glycerol 3-phosphate => Coenzyme A + LysoPA(22:5(4Z,7Z,10Z,13Z,16Z)/0:0); enzyme: Glycerol-3-phosphate acyltransferase (Gpam)

Proteins
Glycerol-3-phosphate dehydrogenase [NAD(+)], cytoplasmic (Gpd1, P13707); Glycerol-3-phosphate dehydrogenase [NAD(+)], cytoplasmic (Gpd1, Q5DTS5); 1-Acyl-sn-glycerol-3-phosphate acyltransferase epsilon (Agpat5, Q9D1E8); 1-acyl-sn-glycerol-3-phosphate acyltransferase epsilon (Agpat5, Q8CGN6); Phosphatidate cytidylyltransferase 2 (Cds2, Q99L43); Phosphatidate cytidylyltransferase 2 (Cds2, Q6NSU1); CDP-diacylglycerol--glycerol-3-phosphate 3-phosphatidyltransferase, mitochondrial (Pgs1, Q8BHF7); CDP-diacylglycerol--glycerol-3-phosphate 3-phosphatidyltransferase, mitochondrial (Pgs1, Q8R4R7); Phosphatidylglycerophosphatase and protein-tyrosine phosphatase 1 (Ptpmt1, Q66GT5); Phosphatidylglycerophosphatase and protein-tyrosine phosphatase 1 (Ptpmt1, Q9D622); Glycerol-3-phosphate acyltransferase; Cardiolipin synthase

Genes in the diagram
Gpam, Crls1

Metabolites
CDP-DG(18:0/20:4(5Z,8Z,11Z,14Z)); CDP-DG(22:5(4Z,7Z,10Z,13Z,16Z)/16:0); Coenzyme A; Cytidine monophosphate; Cytidine triphosphate; Dihydroxyacetone phosphate; Glycerol 3-phosphate; Hydrogen Ion; LysoPA(22:5(4Z,7Z,10Z,13Z,16Z)/0:0); NAD; NADH; Osbondoyl-CoA; PA(22:5(4Z,7Z,10Z,13Z,16Z)/16:0); PG(16:0/16:0); PGP(22:5(4Z,7Z,10Z,13Z,16Z)/16:0); Phosphate; Pyrophosphate; Water

Description
Cardiolipin (CL) is an important component of the inner mitochondrial membrane where it constitutes about 20% of the total lipid composition. It is essential for the optimal function of numerous enzymes that are involved in mitochondrial energy metabolism (Wikipedia). Cardiolipin biosynthesis occurs mainly in the mitochondria, but there also exists an alternative synthesis route for CDP-diacylglycerol that takes place in the endoplasmic reticulum. This second route may supplement this pathway. All membrane-localized enzymes are coloured dark green in the image. First, dihydroxyacetone phosphate (or glycerone phosphate) from glycolysis is used by the cytosolic enzyme glycerol-3-phosphate dehydrogenase [NAD(+)] to synthesize sn-glycerol 3-phosphate. Second, the mitochondrial outer membrane enzyme glycerol-3-phosphate acyltransferase esterifies an acyl-group to the sn-1 position of sn-glycerol 3-phosphate to form 1-acyl-sn-glycerol 3-phosphate (lysophosphatidic acid or LPA). Third, the enzyme 1-acyl-sn-glycerol-3-phosphate acyltransferase converts LPA into phosphatidic acid (PA or 1,2-diacyl-sn-glycerol 3-phosphate) by esterifying an acyl-group to the sn-2 position of the glycerol backbone. PA is then transferred to the inner mitochondrial membrane to continue cardiolipin synthesis. Fourth, magnesium-dependent phosphatidate cytidylyltransferase catalyzes the conversion of PA into CDP-diacylglycerol. Fifth, CDP-diacylglycerol--glycerol-3-phosphate 3-phosphatidyltransferase synthesizes phosphatidylglycerophosphate (PGP). Sixth, phosphatidylglycerophosphatase and protein-tyrosine phosphatase dephosphorylates PGP to form phosphatidylglycerol (PG). Last, cardiolipin synthase catalyzes the synthesis of cardiolipin by transferring a phosphatidyl group from a second CDP-diacylglycerol to PG. It requires a divalent metal cation cofactor.

References
PMID 3027100, PMID 3755721, PMID 3015943, PMID 1721057, PMID 16682971, PMID 16141072